RPMI_8226 (SysBioChalmers/EnzymeConstrained_humanModels): Fatty acid desaturation (even-chain)
Organism: Homo sapiens
12 reactions and 5 genes.

1. Stearoyl Coenzyme A 9-Desaturase (HMR_2281), EC 1.14.19.1
   H+ + myristoyl-CoA + NADPH + O2 → (9E)-tetradecenoyl-CoA + 2 H2O + NADP+  (cytosol)
   Genes: SCD or SCD5

2. Stearoyl Coenzyme A 9-Desaturase (HMR_2282), EC 1.14.19.1
   H+ + myristoyl-CoA + NADPH + O2 → (7Z)-tetradecenoyl-CoA + 2 H2O + NADP+  (cytosol)
   Genes: SCD or SCD5

3. Stearoyl Coenzyme A 9-Desaturase (HMR_2284), EC 1.14.19.1
   H+ + myristoyl-CoA + NADPH + O2 → 5-tetradecenoyl-CoA + 2 H2O + NADP+  (cytosol)
   Genes: SCD or SCD5

4. HMR_2286, EC 1.14.19.1
   H+ + NADPH + O2 + palmitoyl-CoA → 2 H2O + NADP+ + palmitoleoyl-CoA  (cytosol)
   Genes: SCD or SCD5

5. Stearoyl Coenzyme A 9-Desaturase (HMR_2287), EC 1.14.19.1
   H+ + NADPH + O2 + palmitoyl-CoA → 7-hexadecenoyl-CoA + 2 H2O + NADP+  (cytosol)
   Genes: SCD or SCD5

6. Stearoyl Coenzyme A 9-Desaturase (HMR_2292), EC 1.14.19.1
   H+ + NADPH + O2 + stearoyl-CoA → (13Z)-octadecenoyl-CoA + 2 H2O + NADP+  (cytosol)
   Genes: SCD or SCD5

7. Stearoyl Coenzyme A 9-Desaturase (HMR_2293), EC 1.14.19.1
   H+ + NADPH + O2 + stearoyl-CoA → cis-vaccenoyl-CoA + 2 H2O + NADP+  (cytosol)
   Genes: SCD or SCD5

8. HMR_2294, EC 1.14.19.1
   H+ + NADPH + O2 + stearoyl-CoA → 2 H2O + NADP+ + oleoyl-CoA  (cytosol)
   Genes: SCD or SCD5

9. HMR 2359 (HMR_2359), EC 1.14.19.-
   H+ + NADPH + O2 + oleoyl-CoA → (6Z,9Z)-octadecadienoyl-CoA + 2 H2O + NADP+  (cytosol)
   Genes: FADS2 or FADS1 or FADS3

10. Stearoyl Coenzyme A 9-Desaturase (HMR_2295), EC 1.14.19.1
   H+ + NADPH + O2 + stearoyl-CoA → (9E)-octadecenoyl-CoA + 2 H2O + NADP+  (cytosol)
   Genes: SCD or SCD5

11. Stearoyl Coenzyme A 9-Desaturase (HMR_2296), EC 1.14.19.1
   H+ + NADPH + O2 + stearoyl-CoA → (7Z)-octadecenoyl-CoA + 2 H2O + NADP+  (cytosol)
   Genes: SCD or SCD5

12. HMR 2365 (HMR_2365), EC 1.14.19.-
   (8Z,11Z)-eicosadienoyl-CoA + H+ + NADPH + O2 → (5Z,8Z,11Z)-eicosatrienoyl-CoA + 2 H2O + NADP+  (cytosol)
   Genes: FADS2 or FADS1 or FADS3

Genes: SCD, SCD5, FADS2, FADS1, FADS3